One subsystem of AGORA2 Cutibacterium acnes J139, a genome-scale metabolic model of Cutibacterium acnes J139, version 2.01: 463 reactions and 113 genes (part 3 of 3).

reaction | equation | compartment | EC | gene rule | PMID
Nicotinic acid transport by proton symport reversible | proton [cytosol] + Nicotinate [cytosol] <-> proton [extracellular space] + Nicotinate [extracellular space] | several | - | - | -
Sodium Proton Antiporter (H:Na Is 1:1) | proton [extracellular space] + Sodium [cytosol] <-> proton [cytosol] + Sodium [extracellular space] | several | - | HMPREF9206_RS08965 | -
Transport of Ammonium ion | Ammonium [extracellular space] <-> Ammonium [cytosol] | several | 3.2.1.18 | - | -
nitrate transport in via proton symport | proton [extracellular space] + Nitrate [extracellular space] -> proton [cytosol] + Nitrate [cytosol] | several | - | HMPREF9206_RS08650 | -
nitrate transport in via nitrite antiport | Nitrite [cytosol] + Nitrate [extracellular space] -> Nitrite [extracellular space] + Nitrate [cytosol] | several | - | 679194.3.565_9.peg | -
transport of D-Glucuronate Nisoldipine (M5) Glucuronide | Nisoldipine (M5) Glucuronide [extracellular space] -> Nisoldipine (M5) Glucuronide [cytosol] | several | - | 679194.3.55_58.peg | -
beta-glucuronidase reaction product export Nisoldipine (M5) | Nisoldipine (M5) [cytosol] -> Nisoldipine (M5) [extracellular space] | several | - | - | -
transport of D-Glucuronate Norverapamil Glucuronide | Norverapamil Glucuronide [extracellular space] -> Norverapamil Glucuronide [cytosol] | several | - | 679194.3.55_58.peg | -
beta-glucuronidase reaction product export Norverapamil | Norverapamil [cytosol] -> Norverapamil [extracellular space] | several | - | - | -
transport of D-Glucuronate N-Hydroxylated Phenacetin Glucuronide | N-Hydroxylated Phenacetin Glucuronide [extracellular space] -> N-Hydroxylated Phenacetin Glucuronide [cytosol] | several | - | 679194.3.55_58.peg | -
beta-glucuronidase reaction product export N-Hydroxylated Phenacetin | N-Hydroxylated Phenacetin [cytosol] -> N-Hydroxylated Phenacetin [extracellular space] | several | - | - | -
O2 transport in via diffusion | O2 [extracellular space] -> O2 [cytosol] | several | - | - | -
transport of D-Glucuronate O-Desmethylepigalantamine Glucuronide | O-Desmethylepigalantamine Glucuronide [extracellular space] -> O-Desmethylepigalantamine Glucuronide [cytosol] | several | - | 679194.3.55_58.peg | -
beta-glucuronidase reaction product export O-Desmethylepigalantamine | O-Desmethylepigalantamine [cytosol] -> O-Desmethylepigalantamine [extracellular space] | several | - | - | -
transport of D-Glucuronate O-Desmethylgalantamine Glucuronide | O-Desmethylgalantamine Glucuronide [extracellular space] -> O-Desmethylgalantamine Glucuronide [cytosol] | several | - | 679194.3.55_58.peg | -
beta-glucuronidase reaction product export O-Desmethylgalantamine | O-Desmethylgalantamine [cytosol] -> O-Desmethylgalantamine [extracellular space] | several | - | - | -
transport of D-Glucuronate Etravarine Monohydroxylated Glucuronide (M7) | Etravarine Monohydroxylated Glucuronide (M7) [extracellular space] -> Etravarine Monohydroxylated Glucuronide (M7) [cytosol] | several | - | 679194.3.55_58.peg | -
beta-glucuronidase reaction product export Etravarine Monohydroxylated (M1  M2  M3) | Etravarine Monohydroxylated (M1, M2, M3) [cytosol] -> Etravarine Monohydroxylated (M1, M2, M3) [extracellular space] | several | - | - | -
transport of D-Glucuronate Phenobarbital O-Glucuronide | Phenobarbital O-Glucuronide [extracellular space] -> Phenobarbital O-Glucuronide [cytosol] | several | - | 679194.3.55_58.peg | -
beta-glucuronidase reaction product export P-Hydroxyphenobarbital | P-Hydroxyphenobarbital [cytosol] -> P-Hydroxyphenobarbital [extracellular space] | several | - | - | -
Oxalate secretion by diffusion | oxalate(2-) [cytosol] -> oxalate(2-) [extracellular space] | several | - | - | -
Lead (Pb+2) ABC transporter | ATP [cytosol] + Water [cytosol] + Lead [cytosol] -> ADP [cytosol] + proton [cytosol] + Lead [extracellular space] + hydrogenphosphate [cytosol] | several | - | HMPREF9206_RS03590 or HMPREF9206_RS04360 | -
L-phenylalanine reversible transport via proton symport | proton [extracellular space] + L-phenylalanine [extracellular space] <-> proton [cytosol] + L-phenylalanine [cytosol] | several | - | 679194.3.1672_17.peg or 679194.3.916_17.peg | -
transport of D-Glucuronate 3-(3-hydroxyphenyl)propionate glucuronide | 3-(3-Hydroxyphenyl)Propionate Glucuronide [extracellular space] -> 3-(3-Hydroxyphenyl)Propionate Glucuronide [cytosol] | several | - | 679194.3.55_58.peg | -
beta-glucuronidase reaction product export 3-(3-hydroxyphenyl)propionate | p-hydroxyphenylpropionic acid [cytosol] -> p-hydroxyphenylpropionic acid [extracellular space] | several | - | - | -
transport of D-Glucuronate Phenacetin Glucuronide | Phenacetin Glucuronide [extracellular space] -> Phenacetin Glucuronide [cytosol] | several | - | 679194.3.55_58.peg | -
pimelate transport via diffusion, reversible | Pimelate [extracellular space] <-> Pimelate [cytosol] | several | - | - | -
phosphate transport via ABC system | ATP [cytosol] + Water [cytosol] + hydrogenphosphate [extracellular space] -> ADP [cytosol] + proton [cytosol] + 2 hydrogenphosphate [cytosol] | several | 3.6.3.27 | HMPREF9206_RS08470 and HMPREF9206_RS08455 and HMPREF9206_RS08465 and HMPREF9206_RS08460 | -
Transport of Orthophosphate | proton [extracellular space] + hydrogenphosphate [extracellular space] <-> proton [cytosol] + hydrogenphosphate [cytosol] | several | 3.2.1.18 | HMPREF9206_RS02245 | -
Pantothenate sodium symporter | Sodium [extracellular space] + (R)-Pantothenate [extracellular space] -> Sodium [cytosol] + (R)-Pantothenate [cytosol] | several | - | - | -
Propionate transport via proton symport reversible | proton [cytosol] + Propionate [cytosol] <-> proton [extracellular space] + Propionate [extracellular space] | several | - | - | -
Diphosphate exporter | Diphosphate [cytosol] -> Diphosphate [extracellular space] | several | - | HMPREF9206_RS02245 | -
transport of D-Glucuronate Probenecid Acyl Beta-D-Glucuronide | Probenecid Acyl Beta-D-Glucuronide [extracellular space] -> Probenecid Acyl Beta-D-Glucuronide [cytosol] | several | - | 679194.3.55_58.peg | -
beta-glucuronidase reaction product export Probenecid | Probenecid [cytosol] -> Probenecid [extracellular space] | several | - | - | -
transport of D-Glucuronate Prontosil Glucuronide | Prontosil Glucuronide [extracellular space] -> Prontosil Glucuronide [cytosol] | several | - | 679194.3.55_58.peg | -
beta-glucuronidase reaction product export Prontosil | Prontosil [cytosol] -> Prontosil [extracellular space] | several | - | - | -
transport of D-Glucuronate Propranolol Glucuronide | Propranolol Glucuronide [extracellular space] -> Propranolol Glucuronide [cytosol] | several | - | 679194.3.55_58.peg | -
beta-glucuronidase reaction product export Propranolol | Propranolol [cytosol] -> Propranolol [extracellular space] | several | - | - | -
L-proline transport via ABC system | ATP [cytosol] + Water [cytosol] + L-proline [extracellular space] -> ADP [cytosol] + proton [cytosol] + hydrogenphosphate [cytosol] + L-proline [cytosol] | several | - | (HMPREF9206_RS03120 or HMPREF9206_RS08150) or HMPREF9206_RS08165 | -
transport of D-Glucuronate Paroxetine Mii Glucuronide | Paroxetine Mii Glucuronide [extracellular space] -> Paroxetine Mii Glucuronide [cytosol] | several | - | 679194.3.55_58.peg | -
beta-glucuronidase reaction product export Paroxetine Mii | Paroxetine Mii [cytosol] -> Paroxetine Mii [extracellular space] | several | - | - | -
transport of D-Glucuronate Paroxetine Mi Glucuronide | Paroxetine Mi Glucuronide [extracellular space] -> Paroxetine Mi Glucuronide [cytosol] | several | - | 679194.3.55_58.peg | -
beta-glucuronidase reaction product export Paroxetine Mi | Paroxetine Mi [cytosol] -> Paroxetine Mi [extracellular space] | several | - | - | -
transport of D-Glucuronate pitavastatin-glucuronide | pitavastatin-glucuronide [extracellular space] -> pitavastatin-glucuronide [cytosol] | several | - | 679194.3.55_58.peg | -
beta-glucuronidase reaction product export pitavastatin | pitavastatin [cytosol] -> pitavastatin [extracellular space] | several | - | - | -
transport of D-Glucuronate pravastatin glucuronide | pravastatin glucuronide [extracellular space] -> pravastatin glucuronide [cytosol] | several | - | 679194.3.55_58.peg | -
beta-glucuronidase reaction product export pravastatin | pravastatin [cytosol] -> pravastatin [extracellular space] | several | - | - | -
Pyridoxine transport via ECF transporter | ATP [cytosol] + Water [cytosol] + Pyridoxine [extracellular space] -> ADP [cytosol] + proton [cytosol] + hydrogenphosphate [cytosol] + Pyridoxine [cytosol] | several | - | - | -
transport of D-Glucuronate Lactam N-Glucuronide Of R406 | Lactam N-Glucuronide Of R406 [extracellular space] -> Lactam N-Glucuronide Of R406 [cytosol] | several | - | 679194.3.55_58.peg | -
beta-glucuronidase reaction product export R406 | R406 [cytosol] -> R406 [extracellular space] | several | - | - | -
transport of D-Glucuronate Glucuronide R529 | Glucuronide R529 [extracellular space] -> Glucuronide R529 [cytosol] | several | - | 679194.3.55_58.peg | -
beta-glucuronidase reaction product export R529 | R529 [cytosol] -> R529 [extracellular space] | several | - | - | -
Transport of regorafenib-glucuronide | regorafenib-N-ß-glucuronide [extracellular space] -> regorafenib-N-ß-glucuronide [cytosol] | several | - | 679194.3.55_58.peg | -
beta-glucuronidase reaction product export regorafenib | Regorafenib [cytosol] -> Regorafenib [extracellular space] | several | - | - | -
transport of D-Glucuronate Repaglinide Acyl-Beta-D-Glucuronide | Repaglinide Acyl-Beta-D-Glucuronide [extracellular space] -> Repaglinide Acyl-Beta-D-Glucuronide [cytosol] | several | - | 679194.3.55_58.peg | -
beta-glucuronidase reaction product export Repaglinide | Repaglinide [cytosol] -> Repaglinide [extracellular space] | several | - | - | -
transport of D-Glucuronate SKF 104557 Carbamyl Glucuronide | SKF 104557 Carbamyl Glucuronide [extracellular space] -> SKF 104557 Carbamyl Glucuronide [cytosol] | several | - | 679194.3.55_58.peg | -
beta-glucuronidase reaction product export SKF 104557  (N-Despropyl Ropinirole) | SKF 104557 (N-Despropyl Ropinirole) [cytosol] -> SKF 104557 (N-Despropyl Ropinirole) [extracellular space] | several | - | - | -
transport of D-Glucuronate SKF 96990 Glucuronide | SKF 96990 Glucuronide [extracellular space] -> SKF 96990 Glucuronide [cytosol] | several | - | 679194.3.55_58.peg | -
beta-glucuronidase reaction product export SKF 96990 | SKF 96990 [cytosol] -> SKF 96990 [extracellular space] | several | - | - | -
transport of D-Glucuronate SKF 89124 Glucuronide | SKF 89124 Glucuronide [extracellular space] -> SKF 89124 Glucuronide [cytosol] | several | - | 679194.3.55_58.peg | -
beta-glucuronidase reaction product export Hydroxy Ropinirole | Hydroxy Ropinirole [cytosol] -> Hydroxy Ropinirole [extracellular space] | several | - | - | -
transport of D-Glucuronate rosuvastatin-glucuronide | rosuvastatin-glucuronide [extracellular space] -> rosuvastatin-glucuronide [cytosol] | several | - | 679194.3.55_58.peg | -
beta-glucuronidase reaction product export rosuvastatin | rosuvastatin [cytosol] -> rosuvastatin [extracellular space] | several | - | - | -
transport of D-Glucuronate R-6-Hydroxywarfarin Glucuronate | R-6-Hydroxywarfarin Glucuronate [extracellular space] -> R-6-Hydroxywarfarin Glucuronate [cytosol] | several | - | 679194.3.55_58.peg | -
beta-glucuronidase reaction product export R-6-Hydroxywarfarin | R-6-Hydroxywarfarin [cytosol] -> R-6-Hydroxywarfarin [extracellular space] | several | - | - | -
transport of D-Glucuronate R-7-Hydroxy Warfarin Glucuronate | R-7-Hydroxy Warfarin Glucuronate [extracellular space] -> R-7-Hydroxy Warfarin Glucuronate [cytosol] | several | - | 679194.3.55_58.peg | -
beta-glucuronidase reaction product export R-7-Hydroxywarfarin | R-7-Hydroxywarfarin [cytosol] -> R-7-Hydroxywarfarin [extracellular space] | several | - | - | -
transport of D-Glucuronate R-8-Hydroxywarfarin Glucuronate | R-8-Hydroxywarfarin Glucuronate [extracellular space] -> R-8-Hydroxywarfarin Glucuronate [cytosol] | several | - | 679194.3.55_58.peg | -
beta-glucuronidase reaction product export R-8-Hydroxywarfarin | R-8-Hydroxywarfarin [cytosol] -> R-8-Hydroxywarfarin [extracellular space] | several | - | - | -
salicin transport via PEP:Pyr PTS | Phosphoenolpyruvate [cytosol] + Salicin [extracellular space] -> Pyruvate [cytosol] + Salicin 6-phosphate [cytosol] | several | - | unknown gene and HMPREF9206_RS08405 and HMPREF9206_RS06070 and HMPREF9206_RS06070 and HMPREF9206_RS06070 | -
D sorbitol transport via PEPPyr PTS | Phosphoenolpyruvate [cytosol] + D-glucitol [extracellular space] -> Pyruvate [cytosol] + D-Sorbitol 6-phosphate [cytosol] | several | - | HMPREF9206_RS08405 and HMPREF9206_RS03095 and unknown gene and (HMPREF9206_RS03090 or HMPREF9206_RS08390) and HMPREF9206_RS03100 | -
beta-glucuronidase reaction product export Sb-611855 (Intermediate Of M3) | Sb-611855 (Intermediate Of M3) [cytosol] -> Sb-611855 (Intermediate Of M3) [extracellular space] | several | - | - | -
beta-glucuronidase reaction product export Sb_Y (Intermediate Of M4) | Sb_Y (Intermediate Of M4) [cytosol] -> Sb_Y (Intermediate Of M4) [extracellular space] | several | - | - | -
transport of D-Glucuronate SCH 488128 | SCH 488128 [extracellular space] -> SCH 488128 [cytosol] | several | - | 679194.3.55_58.peg | -
transport of D-Glucuronate SCH 57871 Glucuronide | SCH 57871 Glucuronide [extracellular space] -> SCH 57871 Glucuronide [cytosol] | several | - | 679194.3.55_58.peg | -
beta-glucuronidase reaction product export SCH 57871 | SCH 57871 [cytosol] -> SCH 57871 [extracellular space] | several | - | - | -
transport of D-Glucuronate Nw 1689 Acyl Glucuronide | Nw 1689 Acyl Glucuronide [extracellular space] -> Nw 1689 Acyl Glucuronide [cytosol] | several | - | 679194.3.55_58.peg | -
beta-glucuronidase reaction product export Nw 1689 (N-Dealkylated Safinamide) | Nw 1689 (N-Dealkylated Safinamide) [cytosol] -> Nw 1689 (N-Dealkylated Safinamide) [extracellular space] | several | - | - | -
transport of D-Glucuronate Sulfathiazole Glucuronide | Sulfathiazole Glucuronide [extracellular space] -> Sulfathiazole Glucuronide [cytosol] | several | - | 679194.3.55_58.peg | -
beta-glucuronidase reaction product export Sulfathiazole | Sulfathiazole [cytosol] -> Sulfathiazole [extracellular space] | several | - | - | -
transport of D-Glucuronate simvastatin-acyl-glucuronide | simvastatin-acyl-glucuronide [extracellular space] -> simvastatin-acyl-glucuronide [cytosol] | several | - | 679194.3.55_58.peg | -
transport of D-Glucuronate 2-Sulfamoylacetylphenol Glucuronide | 2-Sulfamoylacetylphenol Glucuronide [extracellular space] -> 2-Sulfamoylacetylphenol Glucuronide [cytosol] | several | - | 679194.3.55_58.peg | -
beta-glucuronidase reaction product export 2-Sulfamoylacetylphenol | 2-Sulfamoylacetylphenol [cytosol] -> 2-Sulfamoylacetylphenol [extracellular space] | several | - | - | -
beta-glucuronidase reaction product export simvastatin dihydroxy acid form | simvastatin dihydroxy acid form [cytosol] -> simvastatin dihydroxy acid form [extracellular space] | several | - | - | -
transport of D-Glucuronate SN38 glucuronide | SN38 glucuronide [extracellular space] -> SN38 glucuronide [cytosol] | several | - | 679194.3.55_58.peg | -
beta-glucuronidase reaction product export SN-38 (active metabolite of irinotecan) | SN-38 [cytosol] -> SN-38 [extracellular space] | several | - | - | -
sulfate transport in via proton symport | proton [extracellular space] + sulfate [extracellular space] <-> proton [cytosol] + sulfate [cytosol] | several | - | - | -
spermidine transport via ABC system | ATP [cytosol] + Water [cytosol] + Spermidine [extracellular space] -> ADP [cytosol] + proton [cytosol] + hydrogenphosphate [cytosol] + Spermidine [cytosol] | several | 3.6.3.31 | - | -
transport of D-Glucuronate Sulfinpyrazone Glucuronide | Sulfinpyrazone Glucuronide [extracellular space] -> Sulfinpyrazone Glucuronide [cytosol] | several | - | 679194.3.55_58.peg | -
transport of D-Glucuronate Sulfinpyrazone Sulfone Glucuronide | Sulfinpyrazone Sulfone Glucuronide [extracellular space] -> Sulfinpyrazone Sulfone Glucuronide [cytosol] | several | - | 679194.3.55_58.peg | -
beta-glucuronidase reaction product export Sulfinpyrazone Sulfone | Sulfinpyrazone Sulfone [cytosol] -> Sulfinpyrazone Sulfone [extracellular space] | several | - | - | -
beta-glucuronidase reaction product export Sulfinpyrazone | Sulfinpyrazone [cytosol] -> Sulfinpyrazone [extracellular space] | several | - | - | -
transport of D-Glucuronate Sitagliptin M3 (Ether Glucuronide Conjugate Of A Hydroxylated Derivative) | Sitagliptin M3 (Ether Glucuronide Conjugate Of A Hydroxylated Derivative) [extracellular space] -> Sitagliptin M3 (Ether Glucuronide Conjugate Of A Hydroxylated Derivative) [cytosol] | several | - | 679194.3.55_58.peg | -
transport of D-Glucuronate Sitagliptin M4 (N-Carbomyl Glucuronide Conjugate) | Sitagliptin M4 (N-Carbomyl Glucuronide Conjugate) [extracellular space] -> Sitagliptin M4 (N-Carbomyl Glucuronide Conjugate) [cytosol] | several | - | 679194.3.55_58.peg | -
beta-glucuronidase reaction product export Sitagliptin | Sitagliptin [cytosol] -> Sitagliptin [extracellular space] | several | - | - | -
succinate transport via proton symport | proton [extracellular space] + Succinate [extracellular space] <-> proton [cytosol] + Succinate [cytosol] | several | - | - | -
sucrose transport via PEP:Pyr PTS | Phosphoenolpyruvate [cytosol] + Sucrose [extracellular space] -> Pyruvate [cytosol] + Sucrose 6-phosphate [cytosol] | several | 2.7.1.69 | unknown gene and HMPREF9206_RS08405 and unknown genes | -
transport of D-Glucuronate S-4-Hydroxywarfarin Glucuronate | S-4-Hydroxywarfarin Glucuronate [extracellular space] -> S-4-Hydroxywarfarin Glucuronate [cytosol] | several | - | 679194.3.55_58.peg | -
beta-glucuronidase reaction product export S-4-Hydroxywarfarin | S-4-Hydroxywarfarin [cytosol] -> S-4-Hydroxywarfarin [extracellular space] | several | - | - | -
transport of D-Glucuronate S-6-Hydroxywarfarin Glucuronate | S-6-Hydroxywarfarin Glucuronate [extracellular space] -> S-6-Hydroxywarfarin Glucuronate [cytosol] | several | - | 679194.3.55_58.peg | -
beta-glucuronidase reaction product export S-6-Hydroxywarfarin | S-6-Hydroxywarfarin [cytosol] -> S-6-Hydroxywarfarin [extracellular space] | several | - | - | -
transport of D-Glucuronate N-(2-Methyl-3-Chlorophenyl)-Anthranilic Acid | N-(2-Methyl-3-Chlorophenyl)-Anthranilic Acid [extracellular space] -> N-(2-Methyl-3-Chlorophenyl)-Anthranilic Acid [cytosol] | several | - | 679194.3.55_58.peg | -
transport of D-Glucuronate Troglitazone Glucuronide | Troglitazone Glucuronide [extracellular space] -> Troglitazone Glucuronide [cytosol] | several | - | 679194.3.55_58.peg | -
beta-glucuronidase reaction product export Troglitazone | Troglitazone [cytosol] -> Troglitazone [extracellular space] | several | - | - | -
Thiamine Transport in via Proton Antiport | proton [cytosol] + Thiamin [extracellular space] <-> proton [extracellular space] + Thiamin [cytosol] | several | - | HMPREF9206_RS04025 | -
beta-glucuronidase reaction product export thiomethyl-sulphoxide-conjugate-acetaminophen | thiomethyl-sulphoxide-conjugate-acetaminophen [cytosol] -> thiomethyl-sulphoxide-conjugate-acetaminophen [extracellular space] | several | - | - | -
beta-glucuronidase reaction product export Tolfenamic Acid 1A | Tolfenamic Acid 1A [cytosol] -> Tolfenamic Acid 1A [extracellular space] | several | - | - | -
beta-glucuronidase reaction product export Tolfenamic Acid 1B | Tolfenamic Acid 1B [cytosol] -> Tolfenamic Acid 1B [extracellular space] | several | - | - | -
beta-glucuronidase reaction product export Tolfenamic Acid 1X | Tolfenamic Acid 1X [cytosol] -> Tolfenamic Acid 1X [extracellular space] | several | - | - | -
beta-glucuronidase reaction product export Tolfenamic Acid 2A | Tolfenamic Acid 2A [cytosol] -> Tolfenamic Acid 2A [extracellular space] | several | - | - | -
beta-glucuronidase reaction product export Tolfenamic Acid 2 | Tolfenamic Acid 2 [cytosol] -> Tolfenamic Acid 2 [extracellular space] | several | - | - | -
beta-glucuronidase reaction product export Tolfenamic Acid 3 | Tolfenamic Acid 3 [cytosol] -> Tolfenamic Acid 3 [extracellular space] | several | - | - | -
beta-glucuronidase reaction product export Tolfenamic Acid 4 | Tolfenamic Acid 4 [cytosol] -> Tolfenamic Acid 4 [extracellular space] | several | - | - | -
transport of D-Glucuronate N-(2-Hydroxymethyl-3-Chlorophenyl)-Anthranilic Acid | N-(2-Hydroxymethyl-3-Chlorophenyl)-Anthranilic Acid [extracellular space] -> N-(2-Hydroxymethyl-3-Chlorophenyl)-Anthranilic Acid [cytosol] | several | - | 679194.3.55_58.peg | -
transport of D-Glucuronate N-(2-Hydroxymethyl-3-Chloro-4-Hydroxyphenyl)-Anthranilic Acid | N-(2-Hydroxymethyl-3-Chloro-4-Hydroxyphenyl)-Anthranilic Acid [extracellular space] -> N-(2-Hydroxymethyl-3-Chloro-4-Hydroxyphenyl)-Anthranilic Acid [cytosol] | several | - | 679194.3.55_58.peg | -
transport of D-Glucuronate N-(2-Formyl-3-Chlorophenyl) Anthranilic Acid | N-(2-Formyl-3-Chlorophenyl) Anthranilic Acid [extracellular space] -> N-(2-Formyl-3-Chlorophenyl) Anthranilic Acid [cytosol] | several | - | 679194.3.55_58.peg | -
transport of D-Glucuronate Tolfenamic Acid M4A | Tolfenamic Acid M4A [extracellular space] -> Tolfenamic Acid M4A [cytosol] | several | - | 679194.3.55_58.peg | -
transport of D-Glucuronate N-(2-Methyl-3- Chloro-4-Hydroxyphenyl)-Anthranilic Acid | N-(2-Methyl-3- Chloro-4-Hydroxyphenyl)-Anthranilic Acid [extracellular space] -> N-(2-Methyl-3- Chloro-4-Hydroxyphenyl)-Anthranilic Acid [cytosol] | several | - | 679194.3.55_58.peg | -
transport of D-Glucuronate Tolfenamic Acid M5A | Tolfenamic Acid M5A [extracellular space] -> Tolfenamic Acid M5A [cytosol] | several | - | 679194.3.55_58.peg | -
transport of D-Glucuronate Tolfenamic Acid M5B | Tolfenamic Acid M5B [extracellular space] -> Tolfenamic Acid M5B [cytosol] | several | - | 679194.3.55_58.peg | -
transport of D-Glucuronate N-(2-Carboxy-3-Chlorophenyl)-Anthranilic Acid | N-(2-Carboxy-3-Chlorophenyl)-Anthranilic Acid [extracellular space] -> N-(2-Carboxy-3-Chlorophenyl)-Anthranilic Acid [cytosol] | several | - | 679194.3.55_58.peg | -
transport of D-Glucuronate N-(2-Methyl-3-Chloro-4-Metoxyphenyl)-Anthranilic Acid | N-(2-Methyl-3-Chloro-4-Metoxyphenyl)-Anthranilic Acid [extracellular space] -> N-(2-Methyl-3-Chloro-4-Metoxyphenyl)-Anthranilic Acid [cytosol] | several | - | 679194.3.55_58.peg | -
beta-glucuronidase reaction product export Tolfenamic Acid | Tolfenamic Acid [cytosol] -> Tolfenamic Acid [extracellular space] | several | - | - | -
transport of D-Glucuronate Telmisartan Glucuronide | Telmisartan Glucuronide [extracellular space] -> Telmisartan Glucuronide [cytosol] | several | - | 679194.3.55_58.peg | -
beta-glucuronidase reaction product export Telmisartan | Telmisartan [cytosol] -> Telmisartan [extracellular space] | several | - | - | -
beta-glucuronidase reaction product export thiomethyl-conjugate-acetaminophen | thiomethyl-conjugate-acetaminophen [cytosol] -> thiomethyl-conjugate-acetaminophen [extracellular space] | several | - | - | -
transport of D-Glucuronate Tolcapone N-Acetyl Amino Glucuronide | Tolcapone N-Acetyl Amino Glucuronide [extracellular space] -> Tolcapone N-Acetyl Amino Glucuronide [cytosol] | several | - | 679194.3.55_58.peg | -
beta-glucuronidase reaction product export Tolcapone N-Acetyl Amino Metabolite | Tolcapone N-Acetyl Amino Metabolite [cytosol] -> Tolcapone N-Acetyl Amino Metabolite [extracellular space] | several | - | - | -
transport of D-Glucuronate Tolcapone Amine Glucuronide | Tolcapone Amine Glucuronide [extracellular space] -> Tolcapone Amine Glucuronide [cytosol] | several | - | 679194.3.55_58.peg | -
beta-glucuronidase reaction product export Tolcapone Amine Derivative | Tolcapone Amine Derivative [cytosol] -> Tolcapone Amine Derivative [extracellular space] | several | - | - | -
transport of D-Glucuronate Tolcapone 3-Beta-D-Glucuronide | Tolcapone 3-Beta-D-Glucuronide [extracellular space] -> Tolcapone 3-Beta-D-Glucuronide [cytosol] | several | - | 679194.3.55_58.peg | -
beta-glucuronidase reaction product export Tolcapone?è | Tolcapone [cytosol] -> Tolcapone [extracellular space] | several | - | - | -
beta-glucuronidase reaction product export Tempol Hydroxylamine | Tempol Hydroxylamine [cytosol] -> Tempol Hydroxylamine [extracellular space] | several | - | - | -
transport of D-Glucuronate Tempol 1-O-Glucuronide And 4-O-Glucoside | Tempol 1-O-Glucuronide And 4-O-Glucoside [extracellular space] -> Tempol 1-O-Glucuronide And 4-O-Glucoside [cytosol] | several | - | 679194.3.55_58.peg | -
transport of D-Glucuronate Tempol 4-O-Glucuronide | Tempol 4-O-Glucuronide [extracellular space] -> Tempol 4-O-Glucuronide [cytosol] | several | - | 679194.3.55_58.peg | -
beta-glucuronidase reaction product export Tempol 4-O-Glucoside | Tempol 4-O-Glucoside [cytosol] -> Tempol 4-O-Glucoside [extracellular space] | several | - | - | -
trehalose transport via PEP:Pyr PTS | Phosphoenolpyruvate [cytosol] + Trehalose [extracellular space] -> Pyruvate [cytosol] + alpha,alpha-Trehalose 6-phosphate [cytosol] | several | 2.7.1.69 | unknown gene and HMPREF9206_RS08405 and unknown genes | -
L-tryptophan reversible transport via proton symport | proton [extracellular space] + L-tryptophan [extracellular space] <-> proton [cytosol] + L-tryptophan [cytosol] | several | - | 679194.3.1672_17.peg or 679194.3.916_17.peg | -
transport of D-Glucuronate thiomethyl-sulphoxide-acetaminophen-glucuronide | thiomethyl-sulphoxide-acetaminophen-glucuronide [extracellular space] -> thiomethyl-sulphoxide-acetaminophen-glucuronide [cytosol] | several | - | 679194.3.55_58.peg | -
L-tyrosine reversible transport via proton symport | proton [extracellular space] + L-tyrosine [extracellular space] <-> proton [cytosol] + L-tyrosine [cytosol] | several | - | 679194.3.1672_17.peg or 679194.3.916_17.peg | -
uracil transport in via proton symport reversible | proton [extracellular space] + uracil [extracellular space] <-> proton [cytosol] + uracil [cytosol] | several | - | HMPREF9206_RS04025 or HMPREF9206_RS07570 | -
L-valine reversible transport via proton symport | proton [extracellular space] + L-valine [extracellular space] <-> proton [cytosol] + L-valine [cytosol] | several | - | HMPREF9206_RS02335 | -
L-Valine Transport in via Sodium Symport | Sodium [extracellular space] + L-valine [extracellular space] -> Sodium [cytosol] + L-valine [cytosol] | several | - | 679194.3.1663_27.peg | -
Transport of estriol-16-glucuronide | 16-Glucuronide-estriol [extracellular space] -> 16-Glucuronide-estriol [cytosol] | several | - | 679194.3.55_58.peg | -
Postulated Transport Reaction | Riboflavin [extracellular space] <-> Riboflavin [cytosol] | several | - | 679194.3.1439.peg | -
Y+Lat2 Utilized Transport | L-arginine [extracellular space] + Ornithine [cytosol] <-> L-arginine [cytosol] + Ornithine [extracellular space] | several | - | 679194.3.1339.peg or 679194.3.967.peg | -
Major Facilitator(MFS) TCDB:2.A.1.14.6 | Chloride [extracellular space] <-> Chloride [cytosol] | several | - | HMPREF9206_RS09670 or WP_002512785.1 | -
Major Facilitator (Mfs) Tcdb:2.A.18.8.1 | proton [extracellular space] + L-serine [extracellular space] -> proton [cytosol] + L-serine [cytosol] | several | - | - | -
Major Facilitator (Mfs) Tcdb:2.A.1.44.1 | L-serine [extracellular space] <-> L-serine [cytosol] | several | - | 679194.3.283_12.peg | -
Copper transport via ABC system | ATP [cytosol] + Cu2+ [extracellular space] + Water [cytosol] -> ADP [cytosol] + Cu2+ [cytosol] + proton [cytosol] + hydrogenphosphate [cytosol] | several | 3.6.3.4 | HMPREF9206_RS04360 or HMPREF9206_RS03590 | -
Copper export via ATPase | ATP [cytosol] + Cu2+ [cytosol] + Water [cytosol] -> ADP [cytosol] + Cu2+ [extracellular space] + proton [cytosol] + hydrogenphosphate [cytosol] | several | 3.6.3, 3.6.3.4 | HMPREF9206_RS03590 or HMPREF9206_RS04360 | -
transport of D-Glucuronate Hesperetin 3-O-Glucuronide (Aglycone Of Hesperidin) | Hesperetin 3-O-Glucuronide (Aglycone Of Hesperidin) [extracellular space] -> Hesperetin 3-O-Glucuronide (Aglycone Of Hesperidin) [cytosol] | several | - | 679194.3.55_58.peg | -
beta-glucuronidase reaction product export Hesperetin 3-O-Glucuronide (Aglycone Of Hesperidin) | Hesperetin 3-O-Glucuronide (Aglycone Of Hesperidin) [cytosol] -> Hesperetin 3-O-Glucuronide (Aglycone Of Hesperidin) [extracellular space] | several | - | - | -
transport of D-Glucuronate Hesperetin 7-O-Glucuronide (Aglycone Of Hesperidin) | Hesperetin 7-O-Glucuronide (Aglycone Of Hesperidin) [extracellular space] -> Hesperetin 7-O-Glucuronide (Aglycone Of Hesperidin) [cytosol] | several | - | 679194.3.55_58.peg | -
beta-glucuronidase reaction product export Hesperetin 7-O-Glucuronide (Aglycone Of Hesperidin) | Hesperetin 7-O-Glucuronide (Aglycone Of Hesperidin) [cytosol] -> Hesperetin 7-O-Glucuronide (Aglycone Of Hesperidin) [extracellular space] | several | - | - | -
magnesium transport via ABC system | ATP [cytosol] + Water [cytosol] + magnesium [extracellular space] -> ADP [cytosol] + proton [cytosol] + magnesium [cytosol] + hydrogenphosphate [cytosol] | several | 3.6.3.2 | - | -
magnesium transport in/out via permease (no H+) | magnesium [cytosol] <-> magnesium [extracellular space] | several | - | (WP_002514717.1 or WP_002521271.1 or WP_002515179.1) or (HMPREF9206_RS07575 or HMPREF9206_RS01255) | -
D-ribose transport out via ABC system | ATP [cytosol] + Water [cytosol] + D-ribose [cytosol] -> ADP [cytosol] + proton [cytosol] + hydrogenphosphate [cytosol] + D-ribose [extracellular space] | several | - | HMPREF9206_RS09945 and HMPREF9206_RS09960 and HMPREF9206_RS09955 and HMPREF9206_RS09965 | -
D-ribose transport via ABC system | ATP [cytosol] + Water [cytosol] + D-ribose [extracellular space] -> ADP [cytosol] + proton [cytosol] + hydrogenphosphate [cytosol] + D-ribose [cytosol] | several | 3.6.3.17 | HMPREF9206_RS09960 and HMPREF9206_RS09945 and HMPREF9206_RS09965 and HMPREF9206_RS09955 | -
transport of D-Glucuronate N-(2-Methyl-3-Chloro-5-Hydroxyphenyl)-Anthranilic Acid | N-(2-Methyl-3-Chloro-5-Hydroxyphenyl)-Anthranilic Acid [extracellular space] -> N-(2-Methyl-3-Chloro-5-Hydroxyphenyl)-Anthranilic Acid [cytosol] | several | - | 679194.3.55_58.peg | -
beta-glucuronidase reaction product export N-(2-Methyl-3-Chloro-5-Hydroxyphenyl)-Anthranilic Acid | N-(2-Methyl-3-Chloro-5-Hydroxyphenyl)-Anthranilic Acid [cytosol] -> N-(2-Methyl-3-Chloro-5-Hydroxyphenyl)-Anthranilic Acid [extracellular space] | several | - | - | -

Subsystem: Transport, extracellular